glutaryl-CoA degradation in an organism or community that the file does not name
Subsystem of L_lactis_310 (DriesClose/Validation-PaRMMoSaHN), a genome-scale metabolic model of an organism or community that the file does not name. It holds 3 reactions and 3 genes.

1. Acetyl-CoA:acetyl-CoA C-acetyltransferase, EC 2.3.1.16, 2.3.1.9
   2 Acetyl-CoA <-> CoA + Acetoacetyl-CoA  (cytosol)
   Genes: MAHDIM_08525 or MAHDIM_10125
   KEGG R00238; MetaNetX MNXR95194

2. butanoyl-CoA:acetyl-CoA C-butanoyltransferase, EC 2.3.1.9, 2.3.1.16
   Acetyl-CoA + Butyryl-CoA <-> CoA + 3-Oxohexanoyl-CoA  (cytosol)
   Genes: MAHDIM_08525 or MAHDIM_10125
   KEGG R01177; MetaNetX MNXR95196

3. 3-Hydroxy-2-methylpropanoate:NAD+ oxidoreductase, EC 1.1.1.31
   NAD + (2R)-3-hydroxy-2-methylpropanoate <-> H+ + NADH + (2S)-2-methyl-3-oxopropanoate  (cytosol)
   Genes: MAHDIM_12565